# Cardiolipin Biosynthesis CL(i-14:0/22:0/i-22:0/i-24:0) (SMP0339821, PW345559)

Organism: Mus musculus
Category: Metabolite Pathway / Metabolic
Propagated by homology from PW255163

## Summary
Cardiolipin (CL) is an important component of the inner mitochondrial membrane where it constitutes about 20% of the total lipid composition. It is essential for the optimal function of numerous enzymes that are involved in mitochondrial energy metabolism (Wikipedia). Cardiolipin biosynthesis occurs mainly in the mitochondria, but there also exists an alternative synthesis route for CDP-diacylglycerol that takes place in the endoplasmic reticulum. This second route may supplement this pathway. All membrane-localized enzymes are coloured dark green in the image. First, dihydroxyacetone phosphate (or glycerone phosphate) from glycolysis is used by the cytosolic enzyme glycerol-3-phosphate dehydrogenase [NAD(+)] to synthesize sn-glycerol 3-phosphate. Second, the mitochondrial outer membrane enzyme glycerol-3-phosphate acyltransferase esterifies an acyl-group to the sn-1 position of sn-glycerol 3-phosphate to form 1-acyl-sn-glycerol 3-phosphate (lysophosphatidic acid or LPA). Third, the enzyme 1-acyl-sn-glycerol-3-phosphate acyltransferase converts LPA into phosphatidic acid (PA or 1,2-diacyl-sn-glycerol 3-phosphate) by esterifying an acyl-group to the sn-2 position of the glycerol backbone. PA is then transferred to the inner mitochondrial membrane to continue cardiolipin synthesis. Fourth, magnesium-dependent phosphatidate cytidylyltransferase catalyzes the conversion of PA into CDP-diacylglycerol. Fifth, CDP-diacylglycerol--glycerol-3-phosphate 3-phosphatidyltransferase synthesizes phosphatidylglycerophosphate (PGP). Sixth, phosphatidylglycerophosphatase and protein-tyrosine phosphatase dephosphorylates PGP to form phosphatidylglycerol (PG). Last, cardiolipin synthase catalyzes the synthesis of cardiolipin by transferring a phosphatidyl group from a second CDP-diacylglycerol to PG. It requires a divalent metal cation cofactor.

## Proteins
Glycerol-3-phosphate dehydrogenase [NAD(+)], cytoplasmic (Gpd1, P13707); Glycerol-3-phosphate dehydrogenase [NAD(+)], cytoplasmic (Gpd1, Q5DTS5); 1-Acyl-sn-glycerol-3-phosphate acyltransferase epsilon (Agpat5, Q9D1E8); 1-acyl-sn-glycerol-3-phosphate acyltransferase epsilon (Agpat5, Q8CGN6); Phosphatidate cytidylyltransferase 2 (Cds2, Q99L43); Phosphatidate cytidylyltransferase 2 (Cds2, Q6NSU1); CDP-diacylglycerol--glycerol-3-phosphate 3-phosphatidyltransferase, mitochondrial (Pgs1, Q8BHF7); CDP-diacylglycerol--glycerol-3-phosphate 3-phosphatidyltransferase, mitochondrial (Pgs1, Q8R4R7); Phosphatidylglycerophosphatase and protein-tyrosine phosphatase 1 (Ptpmt1, Q66GT5); Phosphatidylglycerophosphatase and protein-tyrosine phosphatase 1 (Ptpmt1, Q9D622); Glycerol-3-phosphate acyltransferase; Cardiolipin synthase

## Genes in the diagram
Gpam, Crls1

## Metabolites
CDP-DG(i-22:0/i-24:0); Coenzyme A; Cytidine monophosphate; Cytidine triphosphate; Dihydroxyacetone phosphate; Docosanoyl-CoA; Glycerol 3-phosphate; Hydrogen Ion; Isotetradecanoyl-CoA; LysoPA(i-14:0/0:0); NAD; NADH; PG(16:0/16:0); Phosphate; Pyrophosphate; Water

## Reactions among these elements
1. Dihydroxyacetone phosphate + NADH => Glycerol 3-phosphate + NAD; catalyst: Glycerol-3-phosphate dehydrogenase [NAD(+)], cytoplasmic (Gpd1)
2. Isotetradecanoyl-CoA + Glycerol 3-phosphate => Coenzyme A + LysoPA(i-14:0/0:0); catalyst: Glycerol-3-phosphate acyltransferase

## References
PMID 3027100, PMID 3755721, PMID 3015943, PMID 1721057, PMID 16682971, PMID 16141072